# Fluorobenzoate degradation - Escherichia coli K-12 W3110
KEGG pathway ecj00364
Organism: Escherichia coli K-12 W3110 (Prokaryotes > Bacteria > Enterobacteria > Escherichia)
The steps and any description are KEGG's general ones. This genome's genes are matched to them by orthology.
Class: Metabolism > Xenobiotics biodegradation and metabolism

Reactions:
  5-Fluoromuconolactone => 2-Maleylacetate. 5-Fluoromuconolactone + H2O <=> 2-Maleylacetate + Hydrofluoric acid (R08120, EC 3.1.1.45). Catalysed by carboxymethylenebutenolidase: ysgA (JW5853).
  4-Fluoromuconolactone => 2-Maleylacetate. 4-Fluoromuconolactone + H2O <=> 2-Maleylacetate + Hydrofluoric acid (R08121, EC 3.1.1.45). Catalysed by carboxymethylenebutenolidase: ysgA.

Compounds on the reference map, across all species:
Catechol; 2-Maleylacetate; 2-Chlorobenzoate; 2-Fluorobenzoate; 3-Fluorobenzoate; 4-Chlorobenzoate; 4-Fluorobenzoate; 4-Fluorobenzoyl-CoA; 4-Hydroxybenzoyl-CoA; 3,5-Dibromo-4-hydroxybenzoate; Bromoxynil; 4-Chlorobenzoyl-CoA; 2,4-Dichlorobenzoate; 2,4-Dichlorobenzoyl-CoA; Fluorobenzene; 3,5-Dibromo-4-hydroxybenzamide; 2,6-Dibromophenol; 2,6-Dibromohydroquinone; 2-Bromomaleylacetate; 3-Fluorocatechol; 4-Fluorocatechol; 3-Fluoro-cis,cis-muconate; 2-Fluoro-cis,cis-muconate; 4-Fluoromuconolactone; 5-Fluoromuconolactone; 3-Fluorocyclohexadiene-cis,cis-1,2-diol-1-carboxylate; 5-Fluorocyclohexadiene-cis,cis-1,2-diol-1-carboxylate; 4-Fluorocyclohexadiene-cis,cis-1,2-diol-1-carboxylate; 6-Fluorocyclohexadiene-cis,cis-1,2-diol-1-carboxylate; 2-Fluorocyclohexadiene-cis,cis-1,2-diol-1-carboxylate; 4-Fluorocyclohexadiene-cis,cis-1,2-diol; 1-Fluorocyclohexadiene-cis,cis-1,2-diol

Related pathways:
  Benzoate degradation; Dioxin degradation
